Benzoate degradation in Serratia liquefaciens
Subsystem of Serratia_liquefaciens_S38_bc38 (TheMEMOLab/SalmonMicrobialGenomeAtlas_SMGA), a genome-scale metabolic model of Serratia liquefaciens. It holds 3 reactions and 4 genes.

- CoA + 3-Oxoadipyl-CoA → Acetyl-CoA + Succinyl-CoA in the cytosol. 3-oxoadipyl-CoA thiolase (EC 2.3.1.16, 2.3.1.174), encoded by Serratia_liquefaciens_S38_bc38__testmultiplegenomes.RAST.CDS.1134 or Serratia_liquefaciens_S38_bc38__testmultiplegenomes.RAST.CDS.4894.
- 2-Carboxy-2,5-dihydro-5-oxofuran-2-acetate + H+ → 5-Oxo-4,5-dihydrofuran-2-acetate + CO2 in the cytosol. 4-carboxymuconolactone decarboxylase (EC 4.1.1.44), encoded by Serratia_liquefaciens_S38_bc38__testmultiplegenomes.RAST.CDS.1548.
- Catechol + O2 ⇌ 2-Hydroxymuconate semialdehyde in the cytosol. Catechol:oxygen 2,3-oxidoreductase(decyclizing), encoded by Serratia_liquefaciens_S38_bc38__testmultiplegenomes.RAST.CDS.2442.